C_acetobutylicum (DriesClose/Validation-PaRMMoSaHN): cellulose degradation II (fungi)
Organism: an organism or community that the file does not name
17 reactions and 13 genes.

- H2O + CELB -> 2 beta-D-Glucose in the cytosol. cellobiose glucohydrolase (EC 3.2.1.21), encoded by BCPNCO_02160 or BCPNCO_03970 or BCPNCO_05680 or BCPNCO_05725 or BCPNCO_07340 or BCPNCO_07355 or BCPNCO_15145 or BCPNCO_19160.
- H2O + CELB -> 2 D-Glucose in the cytosol. cellobiose glucohydrolase (EC 3.2.1.21), encoded by BCPNCO_02160 or BCPNCO_03970 or BCPNCO_05680 or BCPNCO_05725 or BCPNCO_07340 or BCPNCO_07355 or BCPNCO_15145 or BCPNCO_19160.
- H2O + alpha-Methyl-D-glucoside <-> D-Glucose + Methanol in the cytosol. beta-glucosidase (methyl-alpha-D-glucoside) (EC 3.2.1.21), encoded by BCPNCO_02160 or BCPNCO_03970 or BCPNCO_05680 or BCPNCO_05725 or BCPNCO_07340 or BCPNCO_07355 or BCPNCO_15145 or BCPNCO_19160.
- H2O + beta-Methylglucoside <-> D-Glucose + Methanol in the cytosol. beta-glucosidase (EC 3.2.1.21), encoded by BCPNCO_02160 or BCPNCO_03970 or BCPNCO_05680 or BCPNCO_05725 or BCPNCO_07340 or BCPNCO_07355 or BCPNCO_15145 or BCPNCO_19160.
- H2O + beta-D-Glucosyl-2-coumarinate -> D-Glucose + 2-Coumarinate in the cytosol. beta-D-Glucosyl-2-coumarinate glucohydrolase (EC 3.2.1.21), encoded by BCPNCO_02160 or BCPNCO_03970 or BCPNCO_05680 or BCPNCO_05725 or BCPNCO_07340 or BCPNCO_07355 or BCPNCO_15145 or BCPNCO_19160.
- H2O + D-Glucoside -> D-Glucose + ROH in the cytosol. D-Glucoside glucohydrolase (EC 3.2.1.21), encoded by BCPNCO_02160 or BCPNCO_03970 or BCPNCO_05680 or BCPNCO_05725 or BCPNCO_07340 or BCPNCO_07355 or BCPNCO_15145 or BCPNCO_19160.
- H2O + Cyanoglycoside -> D-Glucose + Cyanohydrin in the cytosol. Cyanoglycoside glucohydrolase (EC 3.2.1.21), encoded by BCPNCO_02160 or BCPNCO_03970 or BCPNCO_05680 or BCPNCO_05725 or BCPNCO_07340 or BCPNCO_07355 or BCPNCO_15145 or BCPNCO_19160.
- H2O + beta-Cellobiose -> 2 beta-D-Glucose in the cytosol. cellobiose glucohydrolase (EC 3.2.1.21), encoded by BCPNCO_02160 or BCPNCO_03970 or BCPNCO_05680 or BCPNCO_05725 or BCPNCO_07340 or BCPNCO_07355 or BCPNCO_15145 or BCPNCO_19160.
- H2O + alpha-Cellobiose -> 2 ALPHA-D-GLUCOSE in the cytosol. cellobiose glucohydrolase (EC 3.2.1.21), encoded by BCPNCO_02160 or BCPNCO_03970 or BCPNCO_05680 or BCPNCO_05725 or BCPNCO_07340 or BCPNCO_07355 or BCPNCO_15145 or BCPNCO_19160.
- H2O + Cyanoglycoside -> beta-D-Glucose + Cyanohydrin in the cytosol. Cyanoglycoside glucohydrolase (EC 3.2.1.21), encoded by BCPNCO_02160 or BCPNCO_03970 or BCPNCO_05680 or BCPNCO_05725 or BCPNCO_07340 or BCPNCO_07355 or BCPNCO_15145 or BCPNCO_19160.
- H2O + Cyanoglycoside -> Cyanohydrin + ALPHA-D-GLUCOSE in the cytosol. Cyanoglycoside glucohydrolase (EC 3.2.1.21), encoded by BCPNCO_02160 or BCPNCO_03970 or BCPNCO_05680 or BCPNCO_05725 or BCPNCO_07340 or BCPNCO_07355 or BCPNCO_15145 or BCPNCO_19160.
- H2O + beta-D-Glucosyl-2-coumarinate -> beta-D-Glucose + 2-Coumarinate in the cytosol. beta-D-Glucosyl-2-coumarinate glucohydrolase (EC 3.2.1.21), encoded by BCPNCO_02160 or BCPNCO_03970 or BCPNCO_05680 or BCPNCO_05725 or BCPNCO_07340 or BCPNCO_07355 or BCPNCO_15145 or BCPNCO_19160.
- H2O + beta-D-Glucosyl-2-coumarinate -> 2-Coumarinate + ALPHA-D-GLUCOSE in the cytosol. beta-D-Glucosyl-2-coumarinate glucohydrolase (EC 3.2.1.21), encoded by BCPNCO_02160 or BCPNCO_03970 or BCPNCO_05680 or BCPNCO_05725 or BCPNCO_07340 or BCPNCO_07355 or BCPNCO_15145 or BCPNCO_19160.
- H2O + Cellulose -> beta-D-Glucose in the cytosol. 1,4-beta-D-Glucan glucohydrolase (EC 3.2.1.21), encoded by BCPNCO_02160 or BCPNCO_03970 or BCPNCO_05680 or BCPNCO_05725 or BCPNCO_07340 or BCPNCO_07355 or BCPNCO_15145 or BCPNCO_19160.
- H2O + 4 Cellulose -> Cellotetraose in the extracellular space. Exo-cellulase (EC 3.2.1.4), encoded by BCPNCO_03055 or BCPNCO_04380 or BCPNCO_04385 or BCPNCO_04820 or BCPNCO_17725.
- H2O + Cellotetraose -> 2 CELB in the extracellular space. Exo-cellobiohydrolase (EC 3.2.1.91), encoded by BCPNCO_02160 or BCPNCO_03970 or BCPNCO_05725 or BCPNCO_07340 or BCPNCO_07355 or BCPNCO_15145 or BCPNCO_19160.
- 499 H2O + Cellulose-e0 -> 500 D-Glucose in the extracellular space. Extracellular cellulose degradation (EC 3.2.1.21), encoded by BCPNCO_02160 or BCPNCO_03970 or BCPNCO_05680 or BCPNCO_05725 or BCPNCO_07340 or BCPNCO_07355 or BCPNCO_15145 or BCPNCO_19160.